Cardiolipin Biosynthesis CL(i-13:0/a-13:0/i-14:0/18:2(9Z,11Z)) (SMP0055407, PW056324)

Organism: Homo sapiens
Category: Disease

Description
Cardiolipin (CL) is an important component of the inner mitochondrial membrane where it constitutes about 20% of the total lipid composition. It is essential for the optimal function of numerous enzymes that are involved in mitochondrial energy metabolism. (Wikipedia) Cardiolipin biosynthesis occurs mainly in the mitochondria, but there also exists an alternative synthesis route for CDP-diacylglycerol that takes place in the endoplasmic reticulum. This second route may supplement this pathway. All membrane-localized enzymes are coloured dark green in the image. First, dihydroxyacetone phosphate (or glycerone phosphate) from glycolysis is used by the cytosolic enzyme glycerol-3-phosphate dehydrogenase [NAD(+)] to synthesize sn-glycerol 3-phosphate. Second, the mitochondrial outer membrane enzyme glycerol-3-phosphate acyltransferase esterifies an acyl-group to the sn-1 position of sn-glycerol 3-phosphate to form 1-acyl-sn-glycerol 3-phosphate (lysophosphatidic acid or LPA). Third, the enzyme 1-acyl-sn-glycerol-3-phosphate acyltransferase converts LPA into phosphatidic acid (PA or 1,2-diacyl-sn-glycerol 3-phosphate) by esterifying an acyl-group to the sn-2 position of the glycerol backbone. PA is then transferred to the inner mitochondrial membrane to continue cardiolipin synthesis. Fourth, magnesium-dependent phosphatidate cytidylyltransferase catalyzes the conversion of PA into CDP-diacylglycerol. Fifth, CDP-diacylglycerol--glycerol-3-phosphate 3-phosphatidyltransferase synthesizes phosphatidylglycerophosphate (PGP). Sixth, phosphatidylglycerophosphatase and protein-tyrosine phosphatase dephosphorylates PGP to form phosphatidylglycerol (PG). Last, cardiolipin synthase catalyzes the synthesis of cardiolipin by transferring a phosphatidyl group from a second CDP-diacylglycerol to PG. It requires a divalent metal cation cofactor. Newly synthesized cardiolipins undergo remodeling, a process carried out by the enzyme tafazzin. A mutated tafazzin gene disrupts this post-synthetic remodeling and causes Barth syndrome (BTHS), an X-linked human disease (PMID: 16973164). BTHS patients seem to lack acyl specificity and consequently, many potential cardiolipin species can exist (PMID: 16226238).

Proteins
Phosphatidate cytidylyltransferase 2 (CDS2, O95674); Cardiolipin synthase (CRLS1, Q9UJA2); CDP-diacylglycerol--glycerol-3-phosphate 3-phosphatidyltransferase, mitochondrial (PGS1, Q32NB8); Glycerol-3-phosphate acyltransferase 1, mitochondrial (GPAM, Q9HCL2); Glycerol-3-phosphate dehydrogenase [NAD(+)], cytoplasmic (GPD1, P21695); Phosphatidylglycerophosphatase and protein-tyrosine phosphatase 1 (PTPMT1, Q8WUK0); 1-acyl-sn-glycerol-3-phosphate acyltransferase epsilon (AGPAT5, Q9NUQ2)

Metabolites
Anteisotridecanoyl-CoA; CDP-DG(i-13:0/a-13:0); CDP-DG(i-14:0/18:2(9Z,11Z)); CL(i-13:0/a-13:0/i-14:0/18:2(9Z,11Z)); Coenzyme A; Cytidine monophosphate; Cytidine triphosphate; Dihydroxyacetone phosphate; Glycerol 3-phosphate; Hydrogen Ion; Isotridecanoyl-CoA; LPA(i-13:0/0:0); NAD; NADH; PA(i-13:0/a-13:0); PG(i-13:0/a-13:0); PGP(i-13:0/a-13:0); Phosphate; Pyrophosphate; Water

Reactions and transport
1. NADH + Dihydroxyacetone phosphate + Hydrogen Ion => NAD + Glycerol 3-phosphate; enzyme: Glycerol-3-phosphate dehydrogenase [NAD(+)], cytoplasmic (GPD1)
2. Isotridecanoyl-CoA + Glycerol 3-phosphate => Coenzyme A + LPA(i-13:0/0:0); enzyme: Glycerol-3-phosphate acyltransferase 1, mitochondrial (GPAM)
3. Anteisotridecanoyl-CoA + LPA(i-13:0/0:0) => Coenzyme A + PA(i-13:0/a-13:0); enzyme: 1-acyl-sn-glycerol-3-phosphate acyltransferase epsilon (AGPAT5)
4. Cytidine triphosphate + PA(i-13:0/a-13:0) => CDP-DG(i-13:0/a-13:0) + Pyrophosphate; enzyme: Phosphatidate cytidylyltransferase 2 (CDS2); EC 2.7.7.41
5. CDP-DG(i-13:0/a-13:0) + Glycerol 3-phosphate => Cytidine monophosphate + PGP(i-13:0/a-13:0); enzyme: CDP-diacylglycerol--glycerol-3-phosphate 3-phosphatidyltransferase, mitochondrial (PGS1); EC 2.7.8.5
6. PGP(i-13:0/a-13:0) + Water => PG(i-13:0/a-13:0) + Phosphate; enzyme: Phosphatidylglycerophosphatase and protein-tyrosine phosphatase 1 (PTPMT1)
7. CDP-DG(i-14:0/18:2(9Z,11Z)) + PG(i-13:0/a-13:0) => Cytidine monophosphate + CL(i-13:0/a-13:0/i-14:0/18:2(9Z,11Z)); enzyme: Cardiolipin synthase (CRLS1)

Linked pathways
Glycolysis via Dihydroxyacetone phosphate

References
PMID 16678169, PMID 21173190, PMID 22409430, PMID 18238778, PMID 16460752, PMID 24549054, PMID 7772607, PMID 14702039, PMID 17974005